Methane metabolism in Alistipes finegoldii DSM 17242
Subsystem of KBase model GCF_000265365.1, a genome-scale metabolic model of Alistipes finegoldii DSM 17242. It holds 3 reactions and 7 genes.
The model file names no subsystems; reactions are grouped by the subsystem or pathway that their identifiers have in BiGG, VMH, KEGG or MetaCyc, so a group may be only a fragment of its pathway.

reaction | equation | compartment | EC | gene rule | PMID
rxn00545_c0: ATP:D-fructose-6-phosphate 1-phosphotransferase | ATP + D-fructose-6-phosphate <-> ADP + H+ + D-fructose-1,6-bisphosphate | cytosol | 2.7.1.11 | ALFI_RS10870 and ALFI_RS14215 | -
rxn00786_c0: D-fructose-1,6-bisphosphate D-glyceraldehyde-3-phosphate-lyase (glycerone-phosphate-forming) | D-fructose-1,6-bisphosphate <-> Glycerone-phosphate + Glyceraldehyde3-phosphate | cytosol | 4.1.2.13 | ALFI_RS05750 or ALFI_RS15815 | -
rxn03126_c0: Coenzyme B:coenzyme M:methanophenazine oxidoreductase | H+ + CoM-S-S-CoB + Dihydromethanophenazine -> CoM + HTP + Methanophenazine | cytosol | 1.8.98.1 | ALFI_RS10260 or ALFI_RS10255 or ALFI_RS10265 | -

Genes: ALFI_RS10870, ALFI_RS14215, ALFI_RS05750, ALFI_RS15815, ALFI_RS10260, ALFI_RS10255, ALFI_RS10265